KBase model GCF_000024225.1: Streptomycin biosynthesis
Organism: Lancefieldella parvula DSM 20469
5 reactions and 5 genes.
The model file names no subsystems; reactions are grouped by the subsystem or pathway that their identifiers have in BiGG, VMH, KEGG or MetaCyc, so a group may be only a fragment of its pathway.

1. dTTP:alpha-D-glucose-1-phosphate thymidylyltransferase (rxn01675_c0), EC 2.7.7.24
   Glucose-1-phosphate + TTP <=> PPi + dTDPglucose  (cytosol)
   Genes: rfbA

2. dTDPglucose 4,6-hydro-lyase (rxn01997_c0), EC 4.2.1.46
   dTDPglucose => H2O + dTDP-4-oxo-6-deoxy-D-glucose  (cytosol)
   Genes: rfbB

3. dTDP-4-dehydro-6-deoxy-D-glucose 3,5-epimerase (rxn02000_c0), EC 5.1.3.13
   dTDP-4-oxo-6-deoxy-D-glucose <=> dTDP-4-oxo-L-rhamnose  (cytosol)
   Genes: rfbC

4. dTDP-6-deoxy-L-mannose:NADP+ 4-oxidoreductase (rxn02003_c0), EC 1.1.1.133
   NADP + dTDP-rhamnose <=> NADPH + H+ + dTDP-4-oxo-L-rhamnose  (cytosol)
   Genes: rfbD

5. ATP:D-glucose 6-phosphotransferase (rxn00216_c0), EC 2.7.1.1, 2.7.1.2
   ATP + D-Glucose <=> ADP + H+ + D-glucose-6-phosphate  (cytosol)
   Genes: APAR_RS01655